Enterobacter-Hormaechei (paromita98/RECONSTRUCTION-OF-GENOME-SCALE-METABOLIC-MODEL): pyrimidine ribonucleosides salvage I
Organism: Enterobacter hormaechei
22 reactions and 2 genes.

1. ATP:cytidine 5'-phosphotransferase, EC 2.7.1.48
   ATP + Cytidine => H+ + ADP + CMP  (cytosol)
   Genes: NZ_CP035385_1_3114764_3114126

2. UTP:cytidine 5'-phosphotransferase, EC 2.7.1.48
   UTP + Cytidine => H+ + UDP + CMP  (cytosol)
   Genes: NZ_CP035385_1_3114764_3114126

3. GTP:cytidine 5'-phosphotransferase, EC 2.7.1.48
   GTP + Cytidine => H+ + GDP + CMP  (cytosol)
   Genes: NZ_CP035385_1_3114764_3114126

4. ITP:cytidine 5'-phosphotransferase, EC 2.7.1.48
   Cytidine + ITP => H+ + CMP + IDP  (cytosol)
   Genes: NZ_CP035385_1_3114764_3114126

5. dATP:cytidine 5'-phosphotransferase, EC 2.7.1.48
   Cytidine + dATP => H+ + CMP + dADP  (cytosol)
   Genes: NZ_CP035385_1_3114764_3114126

6. Cytidine aminohydrolase, EC 3.5.4.5, 3.5.4.14
   H2O + H+ + Cytidine => NH3 + Uridine  (cytosol)
   Genes: NZ_CP035385_1_3177343_3178221

7. ATP:uridine 5'-phosphotransferase, EC 2.7.1.48
   ATP + Uridine => H+ + ADP + UMP  (cytosol)
   Genes: NZ_CP035385_1_3114764_3114126

8. UTP:uridine 5'-phosphotransferase, EC 2.7.1.48
   UTP + Uridine => H+ + UDP + UMP  (cytosol)
   Genes: NZ_CP035385_1_3114764_3114126

9. GTP:uridine 5'-phosphotransferase, EC 2.7.1.48
   GTP + Uridine => H+ + UMP + GDP  (cytosol)
   Genes: NZ_CP035385_1_3114764_3114126

10. ITP:uridine 5'-phosphotransferase, EC 2.7.1.48
   ITP + Uridine => H+ + UMP + IDP  (cytosol)
   Genes: NZ_CP035385_1_3114764_3114126

11. dATP:uridine 5'-phosphotransferase, EC 2.7.1.48
   Uridine + dATP => H+ + UMP + dADP  (cytosol)
   Genes: NZ_CP035385_1_3114764_3114126

12. dGTP:uridine 5'-phosphotransferase, EC 2.7.1.48
   Uridine + dGTP => H+ + UMP + dGDP  (cytosol)
   Genes: NZ_CP035385_1_3114764_3114126

13. dTTP:uridine 5'-phosphotransferase, EC 2.7.1.48
   Uridine + TTP => H+ + UMP + dTDP  (cytosol)
   Genes: NZ_CP035385_1_3114764_3114126

14. dCTP:uridine 5'-phosphotransferase, EC 2.7.1.48
   Uridine + dCTP => H+ + UMP + dCDP  (cytosol)
   Genes: NZ_CP035385_1_3114764_3114126

15. dUTP:uridine 5'-phosphotransferase, EC 2.7.1.48
   Uridine + dUTP => H+ + UMP + dUDP  (cytosol)
   Genes: NZ_CP035385_1_3114764_3114126

16. dGTP:cytidine 5'-phosphotransferase, EC 2.7.1.48
   Cytidine + dGTP => H+ + CMP + dGDP  (cytosol)
   Genes: NZ_CP035385_1_3114764_3114126

17. dTTP:cytidine 5'-phosphotransferase, EC 2.7.1.48
   Cytidine + TTP => H+ + CMP + dTDP  (cytosol)
   Genes: NZ_CP035385_1_3114764_3114126

18. dCTP:cytidine 5'-phosphotransferase, EC 2.7.1.48
   Cytidine + dCTP => H+ + CMP + dCDP  (cytosol)
   Genes: NZ_CP035385_1_3114764_3114126

19. dUTP:cytidine 5'-phosphotransferase, EC 2.7.1.48
   Cytidine + dUTP => H+ + CMP + dUDP  (cytosol)
   Genes: NZ_CP035385_1_3114764_3114126

20. Deoxycytidine aminohydrolase, EC 3.5.4.5, 3.5.4.14
   H2O + H+ + Deoxycytidine => NH3 + Deoxyuridine  (cytosol)
   Genes: NZ_CP035385_1_3177343_3178221

21. 5'-deoxy-5-fluorocytidine aminohydrolase, EC 3.5.4.5, 3.5.4.14
   H2O + H+ + 5'-Deoxy-5-fluorocytidine => NH3 + Doxifluridine  (cytosol)
   Genes: NZ_CP035385_1_3177343_3178221

22. ATP:5-fluorouridine 5'-phosphotransferase, EC 2.7.1.48
   ATP + 5-Fluorouridine => ADP + 5-Fluorouridine monophosphate  (cytosol)
   Genes: NZ_CP035385_1_3114764_3114126

Genes: NZ_CP035385_1_3114764_3114126, NZ_CP035385_1_3177343_3178221